One subsystem of AGORA2 Salmonella enterica subsp enterica serovar Enteritidis str 607308 19, a genome-scale metabolic model of Salmonella enterica subsp enterica serovar Enteritidis str 607308 19, version 2.01: 3 reactions and 2 genes.

1. 6, 7-Dihydropteridine Reductase, EC 1.5.1.34
   6,7-dihydrobiopterin + proton + Nicotinamide adenine dinucleotide - reduced → Nicotinamide adenine dinucleotide + 5,6,7,8-tetrahydrobiopterin  (cytosol)
   Genes: SEEE0819_RS40825

2. GTP Cyclohydrolase I, EC 3.5.4.16
   GTP + Water → 7,8-dihydroneopterin 3-triphosphate(4-) + Formate + proton  (cytosol)
   Genes: 887069.3.772_1.peg

3. NADPH:6, 7-Dihydropteridine Oxidoreductase Ec:1.5.1.34
   6,7-dihydrobiopterin + proton + Nicotinamide adenine dinucleotide phosphate - reduced → Nicotinamide adenine dinucleotide phosphate + 5,6,7,8-tetrahydrobiopterin  (cytosol)
   Genes: SEEE0819_RS40825

Subsystem: Tetrahydrobiopterin metabolism